Exchange and demand reactions in an organism or community that the file does not name
Subsystem of bin_64_operams (gzampieri/coco_paper), a genome-scale metabolic model of an organism or community that the file does not name. It holds 166 reactions.

Boundary reactions, extracellular space, both ways: (R)-Propane-1,2-diol; (S)-Propane-1,2-diol; D-Glucose; H2O; Meso-2,6-Diaminoheptanedioate; H+; L-Leucine; 3-Methylbutanoic acid; 4-Hydroxybenzaldehyde; 4-Hydroxy-benzyl alcohol; 4-Hydroxybenzoate; L-Alanine; 4-Hydroxy-L-threonine; Chloride; 5-Dehydro-D-gluconate; L-Arabinose; Acetaldehyde; N-Acetyl-D-glucosamine; Acetate; Choline; Phosphate; R Acetoin; Ammonium; Adenine; L-Malate; L-Asparagine; D-Alanine; L-Glutamine; Glycine; L-Threonine; L-Arginine; Allantoin; Cys-Gly; Maltose; Maltotriose; Starch n=1200 repeat units (300 repeat units amylose, 900 repeat units amylopectin, corresponds to potatoe starch); D Arabinose; Fe3+; L-Lysine; Ornithine; L-Aspartate; Potassium; L-Proline; Cellobiose; Methanol; R R 2 3 Butanediol; Butanol; Benzoate; Calcium; Choline sulfate; Chorismate; N,N'-diacetylchitobiose; Citrate; Magnesium; Mn2+; Co2+; Zinc; Succinate; Formate; Oxalate; CO2; L-Carnitine; Cu2+; O2; L-Glutamate; Cytidine; Dimethyl sulfide; Dimethyl sulfoxide; Deoxyribose; D-Serine; DTMP; Phosphoethanolamine KDO(2)-lipid (A); D-Galacturonate; Ethanol; H2; Fe2+; Fe(III)dicitrate; D-Fructose; D-Fructuronate; Fumarate; Sn-Glycero-3-phosphoethanolamine; D-Galactose; L-Galactonate; Galactitol; D-Glucosamine; Reduced glutathione; D-Gluconate; D-Glucuronate; Beta-1,3/1,4-glucan (Barley, n=6, Glc beta1->3,4 Glc); Beta-1,3/1,4-glucan (Barley, n=4, Glc beta1->3,4 Glc); D-Glutamate; Glycerol 3-phosphate; D-Glyceraldehyde; Glycine betaine; Glycerol; 4-Amino-4-deoxy-L-arabinose modified core oligosaccharide lipid A (G. metallireducens, variant 2); Guanine; Hydrogen sulfide; L-Histidine; 4-Hydroxyphenylacetate; Hypoxanthine; Indole 3 acetaldehyde; L-Idonate; L-Isoleucine; Myo-Inositol; KDO(2)-lipid IV(A); Lactose; KDO(2)-lipid (A); L-Lactate; Laminaribiose; Maltoheptaose; Maltohexaose; Maltopentaose; Maltotetraose; D-Mannose 1-phosphate; D-Mannose; Melibiose; L-Methionine; L Methionine S oxide; L methionine R oxide; D-Mannitol; Molybdate; Undecaprenyl-diphospho-N-acetylmuramoyl-(N-acetylglucosamine)-L-ala-D-glu-meso-2,6-diaminopimeloyl-D-ala-D-ala; Methanesulfonate; Nitrogen; Nicotinate; Nitrite; Nitrate; Nitric oxide; Phenylacetic acid; (R)-Pantothenate; Propionate (n-C3:0); L-Prolinylglycine; D-O-Phosphoserine; Putrescine; Pullulan (n=1200 repeat units, alpha-1,4 and alph-1,6 bounds); Pyridoxine; Pyruvate; Quinate; Sulfate; Urate; L-Valine; Raffinose; Spermidine; D-Ribose; Salmochelin-S4-Fe-III; Salmochelin-S4; D-Sorbitol; Shikimate; Sulfite.

Boundary reactions, extracellular space, both ways: Sulfur; Sucrose; Thiamin; Thymine; Toluene; Trehalose; Thiosulfate; Xanthine; Xanthosine; Xylan (4 backbone units, 1 glcur side chain); Xylotriose; D-Xylose; Xylobiose.

Boundary reactions, cytosol, leaves the system: 5'-deoxyribose; Bis-molybdopterin guanine dinucleotide; Lipoate (protein bound).